One subsystem of Achromobacter xylosoxidans GCA_900010105.1 (cristalzucsd/Achromobacter_xylosoxidans), a genome-scale metabolic model of Achromobacter xylosoxidans: 4 reactions.
The model file names no subsystems; reactions are grouped by the subsystem or pathway that their identifiers have in BiGG, VMH, KEGG or MetaCyc, so a group may be only a fragment of its pathway.

- H2O + Gly glu L <=> L-Glutamate + Glycine in the cytoplasm. Aminopeptidase, no gene assigned.
- H2O + Gly asn L <=> Glycine + L-Asparagine in the cytoplasm. Aminopeptidase, no gene assigned.
- H2O + Gly pro L => Glycine + L-Proline in the cytoplasm. Aminopeptidase, no gene assigned.
- H2O + Ala L asp L <=> L-Aspartate + L-Alanine in the cytoplasm. Aminopeptidase, no gene assigned.

Subsystem: Amino Acid Metabolism